1261064.4 (emmamglass/bacterialvaginosis_interactions): Arginine and proline metabolism
Organism: Gardnerella vaginalis JCP8066
13 reactions and 11 genes.
The model file names no subsystems; reactions are grouped by the subsystem or pathway that their identifiers have in BiGG, VMH, KEGG or MetaCyc, so a group may be only a fragment of its pathway.
The model names genes by KEGG entries, such as car:cauri_1343. These are probably homologs, not this organism's own genes.

1. L-Ornithine Ammonia-Lyase (Cyclizing; L-Proline-Forming), EC 4.3.1.12
   Ornithine -> L-Proline + NH3  (cytosol)
   Genes: car:cauri_1343

2. Proline Racemase, EC 5.1.1.4
   L-Proline -> D-Proline  (cytosol)
   Genes: hdi:HDIA_0807

3. 1-pyrroline-5-carboxylate reductase, EC 1.5.1.2
   NADP + L-Proline <-> 1-Pyrroline-5-carboxylate + NADPH + 2 H+  (cytosol)
   Genes: gvh:HMPREF9231_0861

4. 1-pyrroline-5-carboxylate reductase, EC 1.5.1.2
   NAD + L-Proline <-> NADH + 2 H+ + 1-Pyrroline-5-carboxylate  (cytosol)
   Genes: gvh:HMPREF9231_0861

5. 4-Guanidinobutanamide amidohydrolase, EC 3.5.1.4
   4-Guanidinobutanamide + H2O -> 4-Guanidinobutanoate + NH3  (cytosol)
   Genes: vei:Veis_0353 or lagg:B0E33_10030

6. Acetyl-Coa:Putrescine N-Acetyltransferase, EC 2.3.1.57
   Putrescine + Acetyl-CoA -> N-Acetylputrescine + CoA + H+  (cytosol)
   Genes: frf:LO80_03075

7. L-erythro-4-Hydroxyglutamate:2-oxoglutarate aminotransferase, EC 2.6.1.1, 2.6.1.23
   (2S,4R)-2-amino-4-hydroxypentanedioate + 2-Oxoglutarate <-> (2R)-2-hydroxy-4-oxopentanedioate + L-Glutamate  (cytosol)
   Genes: gvg:HMPREF0421_20325

8. Amino-Acid N-Acetyltransferase, EC 2.3.1.1
   Acetyl-CoA + L-Glutamate -> N-Acetyl-L-glutamate + CoA + H+  (cytosol)
   Genes: cig:E7741_00380

9. ATP-L-glutamate 5-phosphotransferase, EC 2.7.2.11
   ATP + L-Glutamate <-> L-Glutamyl 5-phosphate + ADP  (cytosol)
   Genes: gvh:HMPREF9231_1231

10. Glutamate-5-Semialdehyde Dehydrogenase, Glyoxysome, EC 1.2.1.41
   NADPH + H+ + L-Glutamyl 5-phosphate -> L-Glutamate5-semialdehyde + NADP + Phosphate  (cytosol)
   Genes: gvg:HMPREF0421_20864

11. rxn05124, EC 1.4.3.-, 1.4.3.M3
   gamma-L-Glutamylputrescine + H2O + O2 -> gamma-glutamyl-gamma-butyraldehyde + H2O2 + NH3  (cytosol)
   Genes: bac:BamMC406_5161

12. HPROa, EC 1.5.1.2
   trans-4-Hydroxy-L-proline + NAD <-> 3-Hydroxy-L-1-pyrroline-5-carboxylate + NADH + 2 H+  (cytosol)
   Genes: gvh:HMPREF9231_0861

13. L-hydroxyproline dehydrogenase (NADP), EC 1.5.1.2
   NADP + trans-4-Hydroxy-L-proline <-> NADPH + 2 H+ + 3-Hydroxy-L-1-pyrroline-5-carboxylate  (cytosol)
   Genes: gvh:HMPREF9231_0861

Genes: car:cauri_1343, vei:Veis_0353, lagg:B0E33_10030, frf:LO80_03075, gvg:HMPREF0421_20325, bac:BamMC406_5161, cig:E7741_00380, hdi:HDIA_0807, gvh:HMPREF9231_0861, gvh:HMPREF9231_1231, gvg:HMPREF0421_20864